1450520.3 (emmamglass/ProbioticsAndWomensHealth): Citrate cycle (TCA cycle)
Organism: Corynebacterium diphtheriae bv. mitis str. ISS 3319
12 reactions and 13 genes.
The model file names no subsystems; reactions are grouped by the subsystem or pathway that their identifiers have in BiGG, VMH, KEGG or MetaCyc, so a group may be only a fragment of its pathway.
Gene identifiers with a prefix, such as cds:CDC7B_1636, appear to be sequence matches in KEGG and can belong to other species.

reaction | equation | compartment | EC | gene rule | PMID
rxn31235_c: 2-oxoacid dehydrogenase family protein | Dihydrolipoamide-E + Succinyl-CoA ⇌ S-Succinyldihydrolipoamide-E + CoA | cytosol | 2.3.1.61 | cds:CDC7B_1636 | -
rxn31243_c: 2-oxoglutarate dehydrogenase E1 component, putative / oxoglutarate decarboxylase, putative / alpha-ketoglutaric dehydrogenase, putative | 3-Carboxy-1-hydroxypropyl-ThPP + Enzyme N6-(lipoyl)lysine ⇌ TPP + S-Succinyldihydrolipoamide-E | cytosol | 1.2.4.2 | cdi:DIP1002 | -
rxn31217_c: 2-Oxoglutarate Dehydrogenase E1 Component, Putative / Oxoglutarate Decarboxylase, Putative / Alpha-Ketoglutaric Dehydrogenase, Putative | 2-Oxoglutarate + TPP + H+ → 3-Carboxy-1-hydroxypropyl-ThPP + CO2 | cytosol | 1.2.4.2 | cdi:DIP1002 | -
rxn28116_c: Pyruvic Carboxylase | Pyruvate + H2CO3 + ATP → Oxaloacetate + ADP + Phosphate + H+ | cytosol | 6.4.1.1 | mkn:MKAN_23730 or cds:CDC7B_0599 | -
rxn34204_c: Citrate Synthase | H2O + Acetyl-CoA + Oxaloacetate → CoA + H+ + Citrate | cytosol | 2.3.3.1, 2.3.3.16, 2.3.3.3 | cdip:ERS451417_00713 | -
rxn33231_c: Aconitate Hydratase | Citrate ⇌ H2O + cis-Aconitate | cytosol | 4.2.1.3, 4.2.1.4 | cds:CDC7B_1278 | -
rxn34304_c: Aconitate Hydratase, Cytoplasmic, Putative / Citrate Hydro-Lyase/Aconitase, Putative | cis-Aconitate + H2O ⇌ Isocitrate | cytosol | 4.2.1.3 | cds:CDC7B_1278 | -
rxn32171_c: Isocitrate:Nadp+ Oxidoreductase | NADP + Isocitrate ⇌ NADPH + H+ + Oxalosuccinate | cytosol | 1.1.1.42 | cds:CDC7B_0583 | -
rxn25051_c: IDH (ambiguous) | Oxalosuccinate + H+ → CO2 + 2-Oxoglutarate | cytosol | 1.1.1.42, 4.1.1.- | cds:CDC7B_0583 | -
rxn34245_c: Malate Dehydrogenase (Nad) | NAD + L-Malate ⇌ NADH + Oxaloacetate + H+ | cytosol | 1.1.1.299, 1.1.1.37 | cds:CDC7B_1769 | -
rxn30643_c: Complex_II | Q + Succinate ⇌ Fumarate + QH2 | cytosol | 1.3.5.1 | caba:SBC2_75270 or cdi:DIP0372 or cds:CDC7B_0316 or cdi:DIP0370 | -
rxn33856_c: Fumarate Hydratase | L-Malate ⇌ H2O + Fumarate | cytosol | 4.2.1.2 | cds:CDC7B_0853 | -

Genes: cds:CDC7B_1636, mkn:MKAN_23730, cds:CDC7B_0599, cds:CDC7B_0583, caba:SBC2_75270, cdi:DIP0372, cds:CDC7B_0316, cdi:DIP0370, cds:CDC7B_1278, cds:CDC7B_0853, cdip:ERS451417_00713, cds:CDC7B_1769, cdi:DIP1002